272944.4 (emmamglass/PATHGENN): Lipopolysaccharide biosynthesis
Organism: Rickettsia conorii str. Malish 7
10 reactions and 13 genes.
The model file names no subsystems; reactions are grouped by the subsystem or pathway that their identifiers have in BiGG, VMH, KEGG or MetaCyc, so a group may be only a fragment of its pathway.
Gene identifiers with a prefix, such as bacc:BRDCF_p905, appear to be sequence matches in KEGG and can belong to other species.

reaction | equation | compartment | EC | gene rule | PMID
Udp-2,3-Bis(3-Hydroxytetradecanoyl)Glucosamine:2,3-Bis-(3-Hydroxytetradecanoyl)-Alpha-D-Glucosaminyl-1-Phosphate 2,3-Bis(3-Hydroxytetradecanoyl)-Glucosaminyltransferase | Lipid X + UDP-2,3-bis(3-hydroxytetradecanoyl)glucosamine <=> Lipid A disaccharide + UDP | cytosol | 2.4.1.182 | bacc:BRDCF_p905 or hmc:HYPMC_2860 or rco:RC0440 | -
Lipid-A 4'-Kinase | ATP + Lipid A disaccharide <=> ADP + H+ + Lipid IV(A) | cytosol | 2.7.1.130 | rco:RC1092 | -
Cmp-3-Deoxy-D-Manno-Oct-2-Ulosonate:Lipid Iva 3-Deoxy-D-Manno-Oct-2-Ulosonate Transferase | Lipid IV(A) + CMP-KDO <=> KDO-lipid IV(A) + CMP + H+ | cytosol | 2.4.99.12 | rco:RC0118 or aper:A0U91_02285 or rmc:RMONA_02280 | -
Cmp-3-Deoxy-D-Manno-Oct-2-Ulosonate:(Kdo)-Lipid Iva 3-Deoxy-D-Manno-Oct-2-Ulosonate Transferase | CMP-KDO + KDO-lipid IV(A) <=> kdo2-lipid iva + CMP + H+ | cytosol | 2.4.99.13 | rco:RC0118 or aper:A0U91_02285 or rmc:RMONA_02280 | -
LAUROYLACYLTRAN-RXN | kdo2-lipid iva + Dodecanoyl-ACP <=> Lauroyl-KDO2-lipid IV(A) + ACP | cytosol | 2.3.1.-, 2.3.1.241 | rco:RC1091 | -
(3R)-3-Hydroxymyristoyl-[Acyl-Carrier Protein]:Udp-3-O-[(3R)-3-Hydroxymyristoyl]-Alpha-D-Glucosamine N-Acetyltransferase | UDP-2,3-bis(3-hydroxytetradecanoyl)glucosamine + ACP <=> HMA + UDP-3-O-(beta-hydroxymyristoyl)-D-glucosamine | cytosol | 2.3.1.191 | rco:RC0010 | -
LpxC deacetylase | UDP-3-O-(beta-hydroxymyristoyl)-N-acetylglucosamine + H2O <=> UDP-3-O-(beta-hydroxymyristoyl)-D-glucosamine + Acetate | cytosol | 3.5.1.108 | rco:RC0339 | -
(R)-3-Hydroxytetradecanoly-[Acyl-Carrier-Protein]:Udp-N-Acetyl-Glucosamine 3-O-(3-Hydroxytetradecanoyl)Transferase | UDP-N-acetylglucosamine + H+ + HMA <=> UDP-3-O-(beta-hydroxymyristoyl)-N-acetylglucosamine + ACP | cytosol | 2.3.1.129 | rco:RC0008 | -
CTP:3-deoxy-D-manno-octulosonate cytidylyltransferase | KDO + CTP => CMP-KDO + PPi + H+ | cytosol | 2.7.7.38 | rco:RC0524 | -
2-Dehydro-3-deoxy-D-octonate-8-phosphate | H2O + Phosphoenolpyruvate + D-Arabinose5-phosphate => 3-Deoxy-D-manno-octulosonate8-phosphate + Phosphate | cytosol | 2.5.1.55, 4.1.2.16 | rco:RC0090 | -